# De Novo Triacylglycerol Biosynthesis TG(20:0/i-20:0/22:0) (SMP0159999)

Organism: Bos taurus
Category: Metabolite Pathway / Metabolic
Propagated by homology from SMP0034312

## Reactions among these elements
1. Dihydroxyacetone phosphate + NADH => Glycerol 3-phosphate + NAD; catalyst: Glycerol-3-phosphate dehydrogenase [NAD(+)], cytoplasmic (GPD1)
2. Eicosanoyl-CoA + Glycerol 3-phosphate => Coenzyme A + LysoPA(20:0/0:0); catalyst: Glycerol-3-phosphate acyltransferase (GNPAT)
3. LysoPA(20:0/0:0) + Isoeicosanoyl-CoA => Coenzyme A + PA(20:0/i-20:0); catalyst: 1-Acyl-sn-glycerol-3-phosphate acyltransferase (AGPAT1)
4. PA(20:0/i-20:0) + Water => DG(20:0/i-20:0/0:0) + Phosphate; catalyst: Phosphatidate phosphatase
5. DG(20:0/i-20:0/0:0) + Docosanoyl-CoA => TG(20:0/i-20:0/22:0) + Coenzyme A; catalyst: Diacylglycerol O-acyltransferase

## Proteins
Glycerol-3-phosphate dehydrogenase [NAD(+)], cytoplasmic (GPD1, Q5EA88)

## Metabolites
Coenzyme A; DG(20:0/i-20:0/0:0); Dihydroxyacetone phosphate; Docosanoyl-CoA; Eicosanoyl-CoA; Glycerol 3-phosphate; Hydrogen Ion; Isoeicosanoyl-CoA; LysoPA(20:0/0:0); NAD; NADH; PA(20:0/i-20:0); Phosphate; TG(20:0/i-20:0/22:0); Water

## Description
A triglyceride (TG, triacylglycerol, TAG, or triacylglyceride) is an ester derived from glycerol and three fatty acids. Triglycerides are the main constituents of body fat in humans and other animals, as well as vegetable fat. They are also present in the blood to enable the bidirectional transference of adipose fat and blood glucose from the liver, and are a major component of human skin oils. (Wikipedia) De novo biosynthesis of triglycerides is also known as the phosphatidic acid pathway, and it is mainly associated with the liver and adipose tissue. All membrane-localized enzymes are coloured dark green in the image. First, dihydroxyacetone phosphate (or glycerone phosphate) from glycolysis is used by the cytosolic enzyme glycerol-3-phosphate dehydrogenase [NAD(+)] to synthesize sn-glycerol 3-phosphate. Second, the mitochondrial outer membrane enzyme glycerol-3-phosphate acyltransferase esterifies an acyl-group to the sn-1 position of sn-glycerol 3-phosphate to form 1-acyl-sn-glycerol 3-phosphate (lysophosphatidic acid or LPA). The next three steps are localized to the endoplasmic reticulum membrane. The enzyme 1-acyl-sn-glycerol-3-phosphate acyltransferase converts LPA into phosphatidic acid (1,2-diacyl-sn-glycerol 3-phosphate) by esterifying an acyl-group to the sn-2 position of the glycerol backbone. Next, magnesium-dependent phosphatidate phosphatase catalyzes the conversion of phosphatidic acid into diacylglycerol. Last, the enzyme diacylglycerol O-acyltransferase synthesizes triacylglycerol from diacylglycerol and a fatty acyl-CoA.

## References
PMID 16305752, PMID 16276094, PMID 11860120, PMID 19393038, PMID 11827942, PMID 12077321